Nucleotide Metabolism in an organism or community that the file does not name
Subsystem of SRR9206081.asm1 (Gibbons-Lab/2021_microbiome_course_data), a genome-scale metabolic model of an organism or community that the file does not name. It holds 47 reactions and 19 genes.
The model file names no subsystems; reactions are grouped by the subsystem or pathway that their identifiers have in BiGG, VMH, KEGG or MetaCyc, so a group may be only a fragment of its pathway.

reaction | equation | compartment | EC | gene rule | PMID
ADK2: Adenylate kinase (Inorganic triphosphate) | AMP + Inorganic triphosphate <=> ADP + Diphosphate | cytosol | 2.7.4.3 | k141_109_112 | -
ADK2_1: Adenylate kinase (Inorganic triphosphate) | AMP + Inorganic triphosphate <=> ADP + Diphosphate | cytosol | - | k141_109_112 | -
AIRC4: NCAIR synthetase and NCAIR mutase | 5-amino-1-(5-phospho-D-ribosyl)imidazole + ATP + Bicarbonate => 5-amino-1-(5-phospho-D-ribosyl)imidazole-4-carboxylate + ADP + H+ + Phosphate | cytosol | - | k141_23_3 | -
ASPCT_2: Aspartate carbamoyltransferase | L-Aspartate + Carbamoyl phosphate => N-Carbamoyl-L-aspartate + H+ + Phosphate | cytosol | - | k141_42_101 | -
ATPX5P: ATP pyridoxal 5'-phosphotransferase | ATP + Pyridoxamine => ADP + Pyridoxamine 5'-phosphate + H+ | cytosol | - | k141_26_85 | -
CDDTPP: DTTP cytidine 5'-phosphotransferase | Cytidine + DTTP <=> CMP + DTDP + H+ | cytosol | - | k141_87_90 | -
CMPDAi: CMP deaminase | CMP + H2O + H+ => Ammonium + UMP | cytosol | 3.5.4.12 | k141_20_77 or k141_58_38 | -
CTPS1: CTP synthase  NH3 | ATP + Ammonium + UTP => ADP + CTP + 2 H+ + Phosphate | cytosol | 6.3.4.2 | k141_64_63 | -
CYTDK1_1: Cytidine kinase (ATP) | ATP + Cytidine => ADP + CMP + H+ | cytosol | - | k141_87_90 | -
CYTDK2_1: Cytidine kinase (GTP) | Cytidine + GTP => CMP + GDP + H+ | cytosol | - | k141_87_90 | -
CYTK11_1: Cytidylate kinase (dCMP,dGTP) | Cytidine + DGTP <=> CMP + DGDP + H+ | cytosol | - | k141_87_90 | -
DACTPP: DATP cytidine 5'-phosphotransferase | Cytidine + DATP => CMP + DADP + H+ | cytosol | - | k141_87_90 | -
DAUPP: DATP uridine 5'-phosphotransferase | DATP + Uridine => DADP + UMP + H+ | cytosol | - | k141_87_90 | -
DCPP: DCTP cytidine 5'-phosphotransferase | Cytidine + DCTP => CMP + DCDP + H+ | cytosol | - | k141_87_90 | -
DGUPP: DGTP uridine 5'-phosphotransferase | DGTP + Uridine => DGDP + UMP + H+ | cytosol | - | k141_87_90 | -
DHORD6: Dihydoorotic acid dehydrogenase NAD | (S)-Dihydroorotate + NAD+ => H+ + NADH + Orotate | cytosol | - | k141_110_28 or (k141_110_124 and k141_110_125) | -
DRBK_1: Deoxyribokinase | ATP + Deoxyribose => 2-Deoxy-D-ribose 5-phosphate + ADP + H+ | cytosol | - | k141_125_62 | -
DTUPP: DTTP uridine 5'-phosphotransferase | DTTP + Uridine => DTDP + UMP + H+ | cytosol | - | k141_87_90 | -
DUCYTP: DUTP cytidine 5'-phosphotransferase | Cytidine + DUTP => CMP + DUDP + H+ | cytosol | - | k141_87_90 | -
DUUPP: DUTP uridine 5'-phosphotransferase | DUTP + Uridine => DUDP + UMP + H+ | cytosol | - | k141_87_90 | -
GLUTRS_3: Glutamyl-tRNA synthetase | ATP + L-Glutamate + TRNA (Glu) => AMP + L-Glutamyl-tRNA(Glu) + Diphosphate | cytosol | - | k141_55_15 | -
MCSNAH: 5-Methylcytosine aminohydrolase | 5-Methylcytosine + H2O + H+ => Ammonium + Thymine | cytosol | 3.5.4.1 | k141_15_76 | -
NTPP10_1: Nucleoside triphosphate pyrophosphorylase (ditp) | DITP(4-) + H2O => DIMP C10H12N4O7P + Diphosphate + H+ | cytosol | - | k141_94_39 | -
NTPP11_1: Nucleoside triphosphate pyrophosphorylase (xtp) | H2O + XTP => Diphosphate + Xanthosine 5'-phosphate + H+ | cytosol | - | k141_94_39 | -
NTPP1_1: Nucleoside triphosphate pyrophosphorylase (dgtp) | DGTP + H2O => DGMP + Diphosphate + H+ | cytosol | - | k141_94_39 | -
NTPP2_1: Nucleoside triphosphate pyrophosphorylase (gtp) | GTP + H2O => GMP + Diphosphate + H+ | cytosol | - | k141_94_39 | -
NTPP8_1: Nucleoside triphosphate pyrophosphorylase (utp) | H2O + UTP => Diphosphate + UMP + H+ | cytosol | - | k141_94_39 | -
NTPP9_1: Nucleoside triphosphate pyrophosphorylase (itp) | H2O + ITP => IMP + Diphosphate + H+ | cytosol | - | k141_94_39 | -
PUNP1_1: Purine-nucleoside phosphorylase (Adenosine) | Adenosine + Phosphate <=> Adenine + Alpha-D-Ribose 1-phosphate | cytosol | - | k141_113_170 | -
PUNP2_1: Purine-nucleoside phosphorylase (Deoxyadenosine) | Deoxyadenosine + Phosphate <=> 2-Deoxy-D-ribose 1-phosphate + Adenine | cytosol | - | k141_113_170 | -
DURIPP_1: Deoxyuridine phosphorylase | Deoxyuridine + Phosphate <=> 2-Deoxy-D-ribose 1-phosphate + Uracil | cytosol | - | k141_113_170 | -
PUNP4_1: Purine-nucleoside phosphorylase (Deoxyguanosine) | Deoxyguanosine + Phosphate <=> 2-Deoxy-D-ribose 1-phosphate + Guanine | cytosol | - | k141_113_170 | -
PUNP6_1: Purine-nucleoside phosphorylase (Deoxyinosine) | Deoxyinosine + Phosphate <=> 2-Deoxy-D-ribose 1-phosphate + Hypoxanthine | cytosol | - | k141_113_170 | -
PUNP5_1: Purine-nucleoside phosphorylase (Inosine) | Inosine + Phosphate <=> Hypoxanthine + Alpha-D-Ribose 1-phosphate | cytosol | - | k141_113_170 | -
PUNP7_1: Purine-nucleoside phosphorylase (Xanthosine) | Phosphate + Xanthosine <=> Alpha-D-Ribose 1-phosphate + Xanthine | cytosol | - | k141_113_170 | -
PYNP1_1: Pyrimidine-nucleoside phosphorylase (cytosine) | Cytidine + Phosphate <=> Cytosine + Alpha-D-Ribose 1-phosphate | cytosol | - | - | -
PUNP3_1: Purine-nucleoside phosphorylase (Guanosine) | Guanosine + Phosphate => Guanine + Alpha-D-Ribose 1-phosphate | cytosol | - | k141_113_170 | -
TMDK1_1: Thymidine kinase (ATP:thymidine) | ATP + Thymidine => ADP + DTMP + H+ | cytosol | - | k141_15_115 | -
UCPP: UTP cytidine 5'-phosphotransferase | Cytidine + UTP => CMP + UDP + H+ | cytosol | - | k141_87_90 | -
UDCTPP: DCTP uridine 5'-phosphotransferase | DCTP + Uridine => DCDP + UMP + H+ | cytosol | - | k141_87_90 | -
UDUPP: UTP uridine 5'-phosphotransferase | Uridine + UTP => UDP + UMP + H+ | cytosol | - | k141_87_90 | -
URIK1_1: Uridine kinase (ATP:Uridine) | ATP + Uridine => ADP + UMP + H+ | cytosol | - | k141_87_90 | -
URIK2_1: Uridine kinase (GTP:Uridine) | GTP + Uridine => GDP + UMP + H+ | cytosol | - | k141_87_90 | -
URIK3_1: Uridine kinase (ITP:Uridine) | ITP + Uridine => IDP + UMP + H+ | cytosol | - | k141_87_90 | -
UUPP: ITP cytidine 5'-phosphotransferase | Cytidine + ITP => CMP + IDP + H+ | cytosol | - | k141_133_179 | -
DURIK1_1: Deoxyuridine kinase (ATP:Deoxyuridine) | ATP + Deoxyuridine => ADP + DUMP + H+ | cytosol | - | k141_15_115 | -
NTD1_1: 5'-nucleotidase (dUMP) | DUMP + H2O => Deoxyuridine + Phosphate | cytosol | - | k141_108_13 or k141_15_115 | -